Lactobacillus casei LcY (Tjmoutinho/Lactobacillus): Butanoate metabolism
Organism: Lacticaseibacillus casei LcY
3 reactions and 4 genes.
The model file names no subsystems; reactions are grouped by the subsystem or pathway that their identifiers have in BiGG, VMH, KEGG or MetaCyc, so a group may be only a fragment of its pathway.

1. (R)-Acetoin racemase, EC 5.1.2.4
   ACTN <=> (S)-Acetoin  (cytosol)
   Genes: 1321951_._5_._peg_._1781 or 1321951_._5_._peg_._2886

2. rxn02527, EC 1.1.1.-
   NADH + H+ + Butanal <=> NAD + n-Butanol  (cytosol)
   Genes: 1321951_._5_._peg_._2255

3. Acetoacetate:CoA ligase (AMP-forming), EC 6.2.1.16
   ATP + CoA + Acetoacetate => PPi + AMP + H+ + Acetoacetyl-CoA  (cytosol)
   Genes: 1321951_._5_._peg_._2588

Genes: 1321951_._5_._peg_._1781, 1321951_._5_._peg_._2886, 1321951_._5_._peg_._2255, 1321951_._5_._peg_._2588